Reactions with no subsystem in Fenollaria massiliensis (metagenomic species pangenome msp_1457) (part 2 of 2)
Subsystem of Gut microbiome atlas model msp_1457, a genome-scale metabolic model of Fenollaria massiliensis (metagenomic species pangenome msp_1457). It holds 334 reactions.

167. 2-Lysophosphatidylcholine acylhydrolase (rxn05962), EC 3.1.1.5
   2 H2O + Lecithin → 2 Carboxylic acid + 2 H+ + Glycerophosphocholine  (cytosol)

168. triacylglycerol acylhydrolase (rxn05990), EC 3.1.1.3, 3.1.1.34, 3.1.1.79
   H2O + Triglyceride → Carboxylic acid + H+ + 1,2-Diacyl-sn-glycerol  (cytosol)

169. 1,2-Diacyl-sn-glycerol acylhydrolase (rxn06218), EC 3.1.1.3
   H2O + 1,2-Diacyl-sn-glycerol → Carboxylic acid + H+ + 2-Glyceride  (cytosol)

170. NADH:ubiquinone oxidoreductase (rxn06108), EC 1.6.5.3
   NADH + H+ + Q → NAD + QH2  (cytosol)

171. ATP:[protein]-L-tyrosine O-phosphotransferase (receptor-type) (rxn06181), EC 2.7.10.1, 2.7.10.2, 2.7.12.1, 2.7.12.2
   ATP + Protein tyrosine → ADP + Protein tyrosine phosphate  (cytosol)

172. rxn06285, EC 2.1.1.72
   S-Adenosyl-L-methionine + DNA adenine → S-Adenosyl-homocysteine + H+ + DNA 6-methylaminopurine  (cytosol)

173. alpha-L-fucoside fucohydrolase (rxn06328), EC 3.2.1.51
   H2O + alpha-L-Fucoside → Alcohol + L-Fucose  (cytosol)

174. thiol-containing-reductant:hydroperoxide oxidoreductase (rxn12013), EC 1.11.1.15
   H2O + Alcohol + R-S-S-R → 2 RSH + ROOH  (cytosol)

175. thiol-containing-reductant:hydroperoxide oxidoreductase (rxn07199), EC 1.11.1.15
   2 RSH + ROOH ⇌ H2O + ROH + R-S-S-R  (cytosol)

176. ADP-D-ribosyl-[dinitrogen reductase] ADPribosylhydrolase (rxn06381), EC 3.2.2.24
   H2O + ADP-D-ribosyl-[dinitrogen reductase] ⇌ ADP-D-ribose + [Dinitrogen reductase]  (cytosol)

177. GDP-L-fucose:1,4-beta-D-galactosyl-N-acetyl-D-glucosaminyl-R (rxn06400), EC 2.4.1.152
   GDP-L-fucose + 1,4-beta-Galactosyl-N-acetyl-D-glucosaminyl-R ⇌ GDP + 1,4-beta-D-Galactosyl-(alpha-1,3-L-fucosyl)-N-acetyl-D-glucosaminyl- R  (cytosol)

178. tRNA-guanine:queuine tRNA-ribosyltransferase (rxn06485), EC 2.4.2.29
   Base Q + tRNA guanine → H+ + Guanine + tRNA queuine  (cytosol)

179. Monocarboxylic acid amide amidohydrolase (rxn06522), EC 3.5.1.4
   H2O + Monocarboxylic acid amide → NH3 + Carboxylic acid  (cytosol)

180. S-(2-Hydroxyacyl)glutathione hydrolase (rxn06584), EC 3.1.2.6
   H2O + S-(2-Hydroxyacyl)glutathione → GSH + 2-Hydroxy carboxylate  (cytosol)

181. Aminoacyl-tRNA aminoacylhydrolase (rxn06624), EC 3.1.1.29
   H2O + N-Substituted aminoacyl-tRNA → H+ + tRNA + N-Substituted amino acid  (cytosol)

182. 1-methyl-4-phenyl-1,2,3,6-tetrahydropyridine,NADPH:oxygen (rxn06719), EC 1.14.13.8
   NADPH + O2 + H+ + MPTP → H2O + NADP + 1-Methyl-4-phenyl-1,2,3,6-tetrahydropyridine N-oxide  (cytosol)

183. Formate acetyltransferase-glycine (rxn06768), EC 1.97.1.4
   S-Adenosyl-L-methionine + Dihydroflavodoxin + [Formate C-acetyltransferase]-glycine ⇌ L-Methionine + 5'-Deoxyadenosine + Flavodoxin semiquinone + [Formate C-acetyltransferase]-glycin-2-yl radical  (cytosol)

184. Aminotransferase (rxn11347)
   L-Methionine + 3MOP ⇌ L-Isoleucine + 4-methylthio 2-oxobutyrate  (cytosol)

185. Aminotransferase (rxn11210)
   L-Phenylalanine + 3MOP ⇌ Phenylpyruvate + L-Isoleucine  (cytosol)

186. Cyanoglycoside glucohydrolase (rxn06823), EC 3.2.1.21
   H2O + Cyanoglycoside → D-Glucose + Cyanohydrin  (cytosol)

187. rxn07056, EC 3.5.1.1, 3.5.1.2, 3.5.1.3, 3.5.1.4, 3.5.1.5, 3.5.1.6, 3.5.1.12, 3.5.1.19, 3.5.1.20, 3.5.1.29, 3.5.1.30, 3.5.1.35, 3.5.1.38, 3.5.1.42, 3.5.1.43, 3.5.1.44
   H2O + Amide → NH3 + Carboxylic acid  (cytosol)

188. rxn07059, EC 3.5.3.5, 3.5.3.6, 3.5.3.9, 3.5.3.12, 3.5.3.13
   NH3 + Amide → H2O + H+ + Amidines  (cytosol)

189. protein N6-(octanoyl)lysine:sulfur sulfurtransferase (rxn07581), EC 2.8.1.8
   2 S-Adenosyl-L-methionine + 2 H2S + Protein N6-(octanoyl)lysine → 2 L-Methionine + 2 5'-Deoxyadenosine + Protein N6-(lipoyl)lysine  (cytosol)

190. 3-oxoacyl-[acyl-carrier-protein] reductase (n-C12:1) (rxn07987), EC 1.1.1.100
   NADPH + H+ + 3-oxo-cis-dodec-5-enoyl-[acyl-carrier protein] → NADP + (R)-3-hydroxy-cis-dodec-5-enoyl-[acyl-carrier protein]  (cytosol)

191. 3-oxoacyl-[acyl-carrier-protein] reductase (n-C14:1) (rxn07989), EC 1.1.1.100
   NADPH + H+ + 3-oxo-cis-myristol-7-eoyl-[acyl-carrier protein] → NADP + (R)-3-hydroxy-cis-myristol-7-eoyl-[acyl-carrier protein]  (cytosol)

192. 3-oxoacyl-[acyl-carrier-protein] reductase (n-C16:1) (rxn07991), EC 1.1.1.100
   NADPH + H+ + 3-oxo-cis-palm-9-eoyl-[acyl-carrier protein] → NADP + (R)-3-hydroxy-cis-palm-9-eoyl-[acyl-carrier protein]  (cytosol)

193. 3-oxoacyl-[acyl-carrier-protein] reductase (n-C18:0) (rxn07992), EC 1.1.1.100
   NADPH + H+ + 3-Oxooctadecanoyl-[acyl-carrier protein] → NADP + R-3-Hydroxyoctadecanoyl-acyl-carrierprotein-  (cytosol)

194. 3-oxoacyl-[acyl-carrier-protein] reductase (n-C18:1) (rxn07993), EC 1.1.1.100
   NADPH + H+ + 3-oxo-cis-vacc-11-enoyl-[acyl-carrier protein] → NADP + (R)-3-hydroxy-cis-vacc-11-enoyl-[acyl-carrier protein]  (cytosol)

195. 3-oxoacyl-[acyl-carrier-protein] reductase (n-C4:0) (rxn07994), EC 1.1.1.100
   NADPH + H+ + Acetoacetyl-ACP → NADP + (R)-3-Hydroxyacyl-[acyl-carrier protein]  (cytosol)

196. 4-amino-2-methyl-5-phosphomethylpyrimidine synthetase (rxn08131)
   H2O + NAD + AIR → NADH + 2 Formate + 4 H+ + 4-Amino-5-phosphomethyl-2-methylpyrimidine  (cytosol)

197. fatty-acid-CoA ligase (decanoate transport via vectoral Co-A coupling) (rxn08448), EC 6.2.1.3
   ATP + CoA + H+ + Decanoate → PPi + AMP + Decanoyl-CoA  (cytosol)

198. fatty-acid-CoA ligase (hexanoate transport via vectoral Co-A coupling) (rxn08456), EC 6.2.1.3
   ATP + CoA + H+ + Hexanoate → PPi + AMP + Hexanoyl-CoA  (cytosol)

199. fatty-acid-CoA ligase (octanoate transport via vectoral Co-A coupling) (rxn08457), EC 6.2.1.3
   ATP + CoA + H+ + octanoate → PPi + AMP + Octanoyl-CoA  (cytosol)

200. Lysophospholipase L1 (2-acylglycerophosphoethanolamine, n-C12:0) (periplasm) (rxn08803), EC 3.1.1.5
   H2O + 1-Acyl-sn-glycero-3-phosphoethanolamine dodecanoyl → H+ + Glycerophosphoethanolamine + ddca  (cytosol)

201. fatty-acid-CoA ligase (dodecanoate transport via vectoral Co-A coupling) (rxn08449), EC 6.2.1.3
   ATP + CoA + H+ + ddca → PPi + AMP + Lauroyl-CoA  (cytosol)

202. Lysophospholipase L1 (2-acylglycerophosphoethanolamine, n-C14:0) (periplasm) (rxn08804), EC 3.1.1.5
   H2O + 1-Acyl-sn-glycero-3-phosphoethanolamine tetradecanoyl → H+ + Glycerophosphoethanolamine + Myristic acid  (cytosol)

203. Lysophospholipase L1 (2-acylglycerophosphoethanolamine, n-C14:1) (periplasm) (rxn08805), EC 3.1.1.5
   H2O + 1-Acyl-sn-glycero-3-phosphoethanolamine tetradec-7-enoyl → H+ + Glycerophosphoethanolamine + tetradecenoate  (cytosol)

204. fatty-acid-CoA ligase (tetradecenoate transport via vectoral Co-A coupling) (rxn08451), EC 6.2.1.3
   ATP + CoA + H+ + tetradecenoate → PPi + AMP + Tetradecenoyl-CoA  (cytosol)

205. Lysophospholipase L1 (2-acylglycerophosphoethanolamine, n-C16:0) (periplasm) (rxn08806), EC 3.1.1.5
   H2O + 1-Acyl-sn-glycero-3-phosphoethanolamine hexadecanoyl → H+ + Palmitate + Glycerophosphoethanolamine  (cytosol)

206. Lysophospholipase L1 (2-acylglycerophosphoethanolamine, n-C16:1) (periplasm) (rxn08807), EC 3.1.1.5
   H2O + 1-Acyl-sn-glycero-3-phosphoethanolamine hexadec-9-enoyl → H+ + Glycerophosphoethanolamine + hexadecenoate  (cytosol)

207. fatty-acid-CoA ligase (hexadecenoate transport via vectoral Co-A coupling) (rxn08453), EC 6.2.1.3
   ATP + CoA + H+ + hexadecenoate → PPi + AMP + Hexadecenoyl-CoA  (cytosol)

208. Lysophospholipase L1 (2-acylglycerophosphoethanolamine, n-C18:0) (periplasm) (rxn08808), EC 3.1.1.5
   H2O + H+ + L-2-Lysophosphatidylethanolamine → Glycerophosphoethanolamine + ocdca  (cytosol)

209. fatty-acid-CoA ligase (octadecanoate transport via vectoral Co-A coupling) (rxn08454), EC 6.2.1.3
   ATP + CoA + H+ + ocdca → PPi + AMP + strcoa  (cytosol)

210. stearoyl-1-acylglycerol-3-phosphate O-acyltransferase (rxn10213), EC 2.3.1.51
   strcoa + 1-octadecanoyl-sn-glycerol 3-phosphate → CoA + 1,2-dioctadecanoyl-sn-glycerol 3-phosphate  (cytosol)

211. Lysophospholipase L1 (2-acylglycerophosphoethanolamine, n-C18:1) (periplasm) (rxn08809), EC 3.1.1.5
   H2O + L-2-Lysophosphatidylethanolamine → H+ + Glycerophosphoethanolamine + octadecenoate  (cytosol)

212. fatty-acid-CoA ligase (octadecenoate transport via vectoral Co-A coupling) (rxn08455), EC 6.2.1.3
   ATP + CoA + H+ + octadecenoate → PPi + AMP + Octadecenoyl-CoA  (cytosol)

213. Lysophospholipase L1 (2-acylglycerophosphoglycerol, n-C12:0) (periplasm) (rxn08810), EC 3.1.1.5
   H2O + 1-Acyl-sn-glycero-3-phosphoglycerol dodecanoyl → H+ + ddca + Glycerophosphoglycerol  (cytosol)

214. Lysophospholipase L1 (2-acylglycerophosphoglycerol, n-C14:0) (periplasm) (rxn08811), EC 3.1.1.5
   H2O + 1-Acyl-sn-glycero-3-phosphoglycerol tetradecanoyl → H+ + Glycerophosphoglycerol + Myristic acid  (cytosol)

215. Lysophospholipase L1 (2-acylglycerophosphoglycerol, n-C14:1) (periplasm) (rxn08812), EC 3.1.1.5
   H2O + 1-Acyl-sn-glycero-3-phosphoglycerol tetradec-7-enoyl → H+ + Glycerophosphoglycerol + tetradecenoate  (cytosol)

216. Lysophospholipase L1 (2-acylglycerophosphoglycerol, n-C16:0) (periplasm) (rxn08813), EC 3.1.1.5
   H2O + 1-Acyl-sn-glycero-3-phosphoglycerol hexadecanoyl → H+ + Palmitate + Glycerophosphoglycerol  (cytosol)

217. Lysophospholipase L1 (2-acylglycerophosphoglycerol, n-C16:1) (periplasm) (rxn08814), EC 3.1.1.5
   H2O + 1-Acyl-sn-glycero-3-phosphoglycerol hexadec-9-enoyl → H+ + Glycerophosphoglycerol + hexadecenoate  (cytosol)

218. Lysophospholipase L1 (2-acylglycerophosphoglycerol, n-C18:0) (periplasm) (rxn08815), EC 3.1.1.5
   H2O + 1-Acyl-sn-glycero-3-phosphoglycerol octadecanoyl → H+ + ocdca + Glycerophosphoglycerol  (cytosol)

219. Lysophospholipase L1 (2-acylglycerophosphoglycerol, n-C18:1) (periplasm) (rxn08816), EC 3.1.1.5
   H2O + 1-Acyl-sn-glycero-3-phosphoglycerol octadec-11-enoyl → H+ + Glycerophosphoglycerol + octadecenoate  (cytosol)

220. Lysophospholipase L2 (2-acylglycerophosphotidate, n-C12:0) (rxn08817), EC 3.1.1.5
   H2O + 2-dodecanoyl-sn-glycerol 3-phosphate → H+ + Glycerol-3-phosphate + ddca  (cytosol)

221. glycerol-3-phosphate acyltransferase (C12:0) (rxn08546), EC 2.3.1.15
   Glycerol-3-phosphate + Dodecanoyl-ACP → ACP + 1-dodecanoyl-sn-glycerol 3-phosphate  (cytosol)

222. 1-tetradec-7-enoyl-sn-glycerol 3-phosphate O-acyltransferase (n-C14:1) (rxn08085), EC 2.3.1.51
   Tetradecenoyl-ACP + 1-tetradec-7-enoyl-sn-glycerol 3-phosphate ⇌ ACP + 1,2-ditetradec-7-enoyl-sn-glycerol 3-phosphate  (cytosol)

223. 1-octadec-7-enoyl-sn-glycerol 3-phosphate O-acyltransferase (n-C18:1) (rxn08089), EC 2.3.1.51
   Octadecenoyl-ACP + 1-octadec-11-enoyl-sn-glycerol 3-phosphate ⇌ ACP + 1,2-dioctadec-11-enoyl-sn-glycerol 3-phosphate  (cytosol)

224. glycerol-3-phosphate acyltransferase (C14:1) (rxn08548), EC 2.3.1.15
   Glycerol-3-phosphate + Tetradecenoyl-ACP ⇌ ACP + 1-tetradec-7-enoyl-sn-glycerol 3-phosphate  (cytosol)

225. glycerol-3-phosphate acyltransferase (C18:1) (rxn08552), EC 2.3.1.15
   Glycerol-3-phosphate + Octadecenoyl-ACP ⇌ ACP + 1-octadec-11-enoyl-sn-glycerol 3-phosphate  (cytosol)

226. Lysophospholipase L1 (2-acylglycerophosphotidate, n-C18:1) (periplasm) (rxn08802), EC 3.1.1.5
   H2O + 1-octadec-11-enoyl-sn-glycerol 3-phosphate → H+ + Glycerol-3-phosphate + octadecenoate  (cytosol)

227. glycerol-3-phosphate acyltransferase (C14:0) (rxn08547), EC 2.3.1.15
   Glycerol-3-phosphate + Myristoyl-ACP → ACP + 1-tetradecanoyl-sn-glycerol 3-phosphate  (cytosol)

228. 1-tetradecanoyl-sn-glycerol 3-phosphate O-acyltransferase (n-C14:0) (rxn08084), EC 2.3.1.51
   Myristoyl-ACP + 1-tetradecanoyl-sn-glycerol 3-phosphate → ACP + 1,2-ditetradecanoyl-sn-glycerol 3-phosphate  (cytosol)

229. Lysophospholipase L1 (2-acylglycerophosphotidate, n-C14:0) (periplasm) (rxn08797), EC 3.1.1.5
   H2O + 1-tetradecanoyl-sn-glycerol 3-phosphate → H+ + Glycerol-3-phosphate + Myristic acid  (cytosol)

230. glycerol-3-phosphate acyltransferase (C16:0) (rxn08549), EC 2.3.1.15
   Glycerol-3-phosphate + Palmitoyl-ACP → ACP + 1-hexadecanoyl-sn-glycerol 3-phosphate  (cytosol)

231. 1-hexadecanoyl-sn-glycerol 3-phosphate O-acyltransferase (n-C16:0) (rxn08086), EC 2.3.1.51
   Palmitoyl-ACP + 1-hexadecanoyl-sn-glycerol 3-phosphate → ACP + 1,2-dihexadecanoyl-sn-glycerol 3-phosphate  (cytosol)

232. Lysophospholipase L1 (2-acylglycerophosphotidate, n-C16:0) (periplasm) (rxn08799), EC 3.1.1.5
   H2O + 1-hexadecanoyl-sn-glycerol 3-phosphate → H+ + Glycerol-3-phosphate + Palmitate  (cytosol)

233. glycerol-3-phosphate acyltransferase (C16:1) (rxn08550), EC 2.3.1.15
   Glycerol-3-phosphate + Hexadecenoyl-ACP → ACP + 1-hexadec-9-enoyl-sn-glycerol 3-phosphate  (cytosol)

234. 1-hexadec-7-enoyl-sn-glycerol 3-phosphate O-acyltransferase (n-C16:1) (rxn08087), EC 2.3.1.51
   Hexadecenoyl-ACP + 1-hexadec-9-enoyl-sn-glycerol 3-phosphate → ACP + 1,2-dihexadec-9-enoyl-sn-glycerol 3-phosphate  (cytosol)

235. Lysophospholipase L1 (2-acylglycerophosphotidate, n-C16:1) (periplasm) (rxn08800), EC 3.1.1.5
   H2O + 1-hexadec-9-enoyl-sn-glycerol 3-phosphate → H+ + Glycerol-3-phosphate + hexadecenoate  (cytosol)

236. glycerol-3-phosphate acyltransferase (C18:0) (rxn08551), EC 2.3.1.15
   Glycerol-3-phosphate + Octadecanoyl-ACP → ACP + 1-octadecanoyl-sn-glycerol 3-phosphate  (cytosol)

237. 1-octadecanoyl-sn-glycerol 3-phosphate O-acyltransferase (n-C18:0) (rxn08088), EC 2.3.1.51
   Octadecanoyl-ACP + 1-octadecanoyl-sn-glycerol 3-phosphate → ACP + 1,2-dioctadecanoyl-sn-glycerol 3-phosphate  (cytosol)

238. Lysophospholipase L1 (2-acylglycerophosphotidate, n-C18:0) (periplasm) (rxn08801), EC 3.1.1.5
   H2O + 1-octadecanoyl-sn-glycerol 3-phosphate → H+ + Glycerol-3-phosphate + ocdca  (cytosol)

239. palmitoyl-glycerol-3-phosphate O-acyltransferase (rxn10202), EC 2.3.1.15
   Glycerol-3-phosphate + Palmitoyl-CoA → CoA + 1-hexadecanoyl-sn-glycerol 3-phosphate  (cytosol)

240. palmitoyl-1-acylglycerol-3-phosphate O-acyltransferase (rxn10211), EC 2.3.1.51
   Palmitoyl-CoA + 1-hexadecanoyl-sn-glycerol 3-phosphate → CoA + 1,2-dihexadecanoyl-sn-glycerol 3-phosphate  (cytosol)

241. myristoyl-glycerol-3-phosphate O-acyltransferase (rxn10203), EC 2.3.1.15
   Glycerol-3-phosphate + Myristoyl-CoA → CoA + 1-tetradecanoyl-sn-glycerol 3-phosphate  (cytosol)

242. myristoyl-1-acylglycerol-3-phosphate O-acyltransferase (rxn10212), EC 2.3.1.51
   Myristoyl-CoA + 1-tetradecanoyl-sn-glycerol 3-phosphate → CoA + 1,2-ditetradecanoyl-sn-glycerol 3-phosphate  (cytosol)

243. Lysophospholipase L1 (2-acylglycerophosphotidate, n-C14:1) (periplasm) (rxn08798), EC 3.1.1.5
   H2O + 1-tetradec-7-enoyl-sn-glycerol 3-phosphate → H+ + Glycerol-3-phosphate + tetradecenoate  (cytosol)

244. 1-tetradecanoyl-sn-glycerol 3-phosphate O-acyltransferase (n-C12:0) (rxn08083), EC 2.3.1.51
   Dodecanoyl-ACP + 1-dodecanoyl-sn-glycerol 3-phosphate → ACP + 1,2-didodecanoyl-sn-glycerol 3-phosphate  (cytosol)

245. Lysophospholipase L1 (2-acylglycerophosphotidate, n-C12:0) (periplasm) (rxn08796), EC 3.1.1.5
   H2O + 1-dodecanoyl-sn-glycerol 3-phosphate → H+ + Glycerol-3-phosphate + ddca  (cytosol)

246. Lysophospholipase L2 (2-acylglycerophosphotidate, n-C14:0) (rxn08818), EC 3.1.1.5
   H2O + 2-tetradecanoyl-sn-glycerol 3-phosphate → H+ + Glycerol-3-phosphate + Myristic acid  (cytosol)

247. Lysophospholipase L2 (2-acylglycerophosphotidate, n-C14:1) (rxn08819), EC 3.1.1.5
   H2O + 2-tetradec-7-enoyl-sn-glycerol 3-phosphate → H+ + Glycerol-3-phosphate + tetradecenoate  (cytosol)

248. Lysophospholipase L2 (2-acylglycerophosphotidate, n-C16:0) (rxn08820), EC 3.1.1.5
   H2O + 2-hexadecanoyl-sn-glycerol 3-phosphate → H+ + Glycerol-3-phosphate + Palmitate  (cytosol)

249. Lysophospholipase L2 (2-acylglycerophosphotidate, n-C16:1) (rxn08821), EC 3.1.1.5
   H2O + 2-hexadec-9-enoyl-sn-glycerol 3-phosphate → H+ + Glycerol-3-phosphate + hexadecenoate  (cytosol)

250. Lysophospholipase L2 (2-acylglycerophosphotidate, n-C18:0) (rxn08822), EC 3.1.1.5
   H2O + 2-octadecanoyl-sn-glycerol 3-phosphate → H+ + Glycerol-3-phosphate + ocdca  (cytosol)

251. Lysophospholipase L2 (2-acylglycerophosphotidate, n-C18:1) (rxn08823), EC 3.1.1.5
   H2O + 2-octadec-11-enoyl-sn-glycerol 3-phosphate → H+ + Glycerol-3-phosphate + octadecenoate  (cytosol)

252. Lysophospholipase L2 (2-acylglycerophosphoethanolamine, n-C12:0) (rxn08838), EC 3.1.1.5
   H2O + 2-Acyl-sn-glycero-3-phosphoethanolamine dodecanoyl → H+ + Glycerophosphoethanolamine + ddca  (cytosol)

253. Lysophospholipase L2 (2-acylglycerophosphoethanolamine, n-C14:0) (rxn08839), EC 3.1.1.5
   H2O + 2-Acyl-sn-glycero-3-phosphoethanolamine tetradecanoyl → H+ + Glycerophosphoethanolamine + Myristic acid  (cytosol)

254. Lysophospholipase L2 (2-acylglycerophosphoethanolamine, n-C14:1) (rxn08840), EC 3.1.1.5
   H2O + 2-Acyl-sn-glycero-3-phosphoethanolamine tetradec-7-enoyl → H+ + Glycerophosphoethanolamine + tetradecenoate  (cytosol)

255. Lysophospholipase L2 (2-acylglycerophosphoethanolamine, n-C16:0) (rxn08841), EC 3.1.1.5
   H2O + 2-Acyl-sn-glycero-3-phosphoethanolamine (n-C16:0) → H+ + Palmitate + Glycerophosphoethanolamine  (cytosol)

256. Lysophospholipase L2 (2-acylglycerophosphoethanolamine, n-C16:1) (rxn08842), EC 3.1.1.5
   H2O + 2-Acyl-sn-glycero-3-phosphoethanolamine hexadec-9-enoyl → H+ + Glycerophosphoethanolamine + hexadecenoate  (cytosol)

257. Lysophospholipase L2 (2-acylglycerophosphoethanolamine, n-C18:0) (rxn08843), EC 3.1.1.5
   H2O + 2-Acyl-sn-glycero-3-phosphoethanolamine (n-C18:0) → H+ + Glycerophosphoethanolamine + ocdca  (cytosol)

258. Lysophospholipase L2 (2-acylglycerophosphoethanolamine, n-C18:1) (rxn08844), EC 3.1.1.5
   H2O + 2-Acyl-sn-glycero-3-phosphoethanolamine octadec-11-enoyl → H+ + Glycerophosphoethanolamine + octadecenoate  (cytosol)

259. Lysophospholipase L2 (2-acylglycerophosphoglycerol, n-C12:0) (rxn08845), EC 3.1.1.5
   H2O + 2-Acyl-sn-glycero-3-phosphoglycerol dodecanoyl → H+ + ddca + Glycerophosphoglycerol  (cytosol)

260. Lysophospholipase L2 (2-acylglycerophosphoglycerol, n-C14:0) (rxn08846), EC 3.1.1.5
   H2O + 2-Acyl-sn-glycero-3-phosphoglycerol tetradecanoyl → H+ + Glycerophosphoglycerol + Myristic acid  (cytosol)

261. Lysophospholipase L2 (2-acylglycerophosphoglycerol, n-C14:1) (rxn08847), EC 3.1.1.5
   H2O + 2-Acyl-sn-glycero-3-phosphoglycerol tetradec-7-enoyl → H+ + Glycerophosphoglycerol + tetradecenoate  (cytosol)

262. Lysophospholipase L2 (2-acylglycerophosphoglycerol, n-C16:0) (rxn08848), EC 3.1.1.5
   H2O + 2-Acyl-sn-glycero-3-phosphoglycerol hexadecanoyl → H+ + Palmitate + Glycerophosphoglycerol  (cytosol)

263. Lysophospholipase L2 (2-acylglycerophosphoglycerol, n-C16:1) (rxn08849), EC 3.1.1.5
   H2O + 2-Acyl-sn-glycero-3-phosphoglycerol hexadec-9-enoyl → H+ + Glycerophosphoglycerol + hexadecenoate  (cytosol)

264. Lysophospholipase L2 (2-acylglycerophosphoglycerol, n-C18:0) (rxn08850), EC 3.1.1.5
   H2O + 2-Acyl-sn-glycero-3-phosphoglycerol octadecanoyl → H+ + ocdca + Glycerophosphoglycerol  (cytosol)

265. Lysophospholipase L2 (2-acylglycerophosphoglycerol, n-C18:1) (rxn08851), EC 3.1.1.5
   H2O + 2-Acyl-sn-glycero-3-phosphoglycerol octadec-11-enoyl → H+ + Glycerophosphoglycerol + octadecenoate  (cytosol)

266. Lysyl-tRNA synthetase (rxn08857), EC 6.1.1.6
   ATP + L-Lysine + H+ + tRNA(Lys) → PPi + AMP + L-Lysine-tRNA (Lys)  (cytosol)

267. murein L,D-carboxypeptidase (murein5px4p) (periplasm) (rxn08926), EC 3.4.17.13
   H2O + two disacharide linked murein units, pentapeptide crosslinked tetrapeptide (A2pm->D-ala) (middle of chain) ⇌ Ala-Ala + two disacharide linked murein units, tripeptide crosslinked tetrapeptide (A2pm->D-ala) (middle of chain)  (cytosol)

268. murein L,D-carboxypeptidase (murein5p5p) (periplasm) (rxn08928), EC 3.4.17.13
   H2O + two linked disacharide pentapeptide murein units (uncrosslinked, middle of chain) ⇌ Ala-Ala + two linked disacharide pentapeptide and tripeptide murein units (uncrosslinked, middle of chain)  (cytosol)

269. murein L,D-carboxypeptidase (murein5px3p) (periplasm) (rxn08930), EC 3.4.17.13
   H2O + two disacharide linked murein units, pentapeptide corsslinked tripeptide (A2pm->A2pm) (middle of chain) ⇌ Ala-Ala + two disacharide linked murein units, tripeptide crosslinked tripeptide (A2pm->A2pm) (middle of chain)  (cytosol)

270. 5'-nucleotidase (dIMP) (rxn09010), EC 3.1.3.5
   H2O + dIMP → Phosphate + H+ + Deoxyinosine  (cytosol)

271. Nucleoside triphosphate tripolyhydrolase (rxn09016), EC 3.1.5.1
   H2O + GTP → H+ + Guanosine + Triphosphate  (cytosol)

272. polyphosphate kinase (rxn09176), EC 2.7.4.1
   ATP + Phosphate + H+ ⇌ ADP + PPi  (cytosol)

273. UDP-N-acetyl-D-glucosamine pyrophosphohydrolase (periplasm) (rxn09341), EC 3.6.1.45
   H2O + UDP-N-acetylglucosamine → UMP + N-Acetyl-D-glucosamine1-phosphate  (cytosol)

274. UDPgalactose pyrophosphohydrolase (rxn09348), EC 3.6.1.45
   H2O + UDP-galactose → UMP + D-Galactose 1-phosphate  (cytosol)

275. UDP-D-glucuronate pyrophosphohydrolase (periplasm) (rxn09355), EC 3.6.1.45
   H2O + UDPglucuronate → UMP + D-Glucuronate 1-phosphate  (cytosol)

276. L-sorbitol dehydrogenase (L-sorbose-producing) (rxn09395), EC 1.1.1.14
   NADH + H+ + L-Sorbose → NAD + D-Gulitol  (cytosol)

277. fatty-acid--CoA ligase (n-C26:0), peroxisomal (rxn09445), EC 6.2.1.3
   ATP + CoA + H+ + hexacosanoate → PPi + AMP + Hexacosanoyl-CoA  (cytosol)

278. fatty-acid--CoA ligase (n-C24:0), peroxisomal (rxn09446), EC 6.2.1.3
   ATP + CoA + H+ + tetracosanoate → PPi + AMP + Lignoceroyl-CoA  (cytosol)

279. fatty-acid--CoA ligase (octadecynoate) (rxn09447), EC 6.2.1.3
   ATP + CoA + H+ + octadecynoate → PPi + AMP + Octadecynoyl-CoA  (cytosol)

280. mevalonate kinase (gtp) (rxn09615), EC 2.7.1.36
   GTP + Mevalonic acid → GDP + 5-phosphomevalonate  (cytosol)

281. cytosine 5-methyltransferase (rxn09888), EC 2.1.1.37
   S-Adenosyl-L-methionine + Cytosine → S-Adenosyl-homocysteine + H+ + 5-Methylcytosine  (cytosol)

282. alpha-amylase (rxn09952), EC 3.2.1.1
   Starch ⇌ Dextrin  (cytosol)

283. fatty-acid--CoA ligase (Iso-C16:1) (rxn10019), EC 6.2.1.3
   ATP + CoA + Fatty acid (Iso-C16:1) → PPi + AMP + Iso-C16:1 CoA  (cytosol)

284. fatty-acid--CoA ligase (anteiso-C17:1) (rxn10020), EC 6.2.1.3
   ATP + CoA + Fatty acid (Anteiso-C17:1) → PPi + AMP + Anteiso-C17:1 CoA  (cytosol)

285. fatty-acid--CoA ligase (Iso-C17:1) (rxn10021), EC 6.2.1.3
   ATP + CoA + Fatty acid (Iso-C17:1) → PPi + AMP + Iso-C17:1 CoA  (cytosol)

286. dCMP deaminase (CMP) (rxn10054), EC 3.5.4.12
   H2O + CMP + H+ → NH3 + UMP  (cytosol)

287. NAD kinase (GTP) (rxn10056), EC 2.7.1.23
   NAD + GTP → NADP + GDP  (cytosol)

288. NAD kinase (dGTP) (rxn10058), EC 2.7.1.23
   NAD + dGTP → NADP + dGDP  (cytosol)

289. NAD kinase (dTTP) (rxn10060), EC 2.7.1.23
   NAD + TTP → NADP + dTDP  (cytosol)

290. 2,3-diketo-5-methylthio-1-phosphopentane degradation reaction (rxn10075)
   3 H2O + 2,3-diketo5-methylthio-1-phosphopentane → Phosphate + Formate + 7 H+ + 4-methylthio 2-oxobutyrate  (cytosol)

291. CDP-glycerol:poly(glycerophosphate) glycerophosphotransferase (rxn10192), EC 2.7.8.12
   45 CDPglycerol + N-Acetyl-beta-D-mannosaminyl-1,4-N-acetyl-D- glucosaminyldiphosphoundecaprenol → 45 CMP + Prenol-45n teichoic acid  (cytosol)

292. palmitoyl-lipoteichoic acid synthesis (n=24), linked, unsubstituted (rxn10289), EC 2.7.8.12
   24 CDPglycerol + Diglucosyl-1,2 dipalmitoylglycerol → 24 CMP + Palmitoyllipoteichoic acid (n=24), linked, unsubstituted  (cytosol)

293. myristoyl-lipoteichoic acid synthesis (n=24), linked, unsubstituted (rxn10290), EC 2.7.8.12
   24 CDPglycerol + Diglucosyl-1,2 dimyristoylglycerol → 24 CMP + Myristoyllipoteichoic acid (n=24), linked, unsubstituted  (cytosol)

294. stearoyl-lipoteichoic acid synthesis (n=24), linked, unsubstituted (rxn10291), EC 2.7.8.12
   24 CDPglycerol + Diglucosyl-1,2 distearoylglycerol → 24 CMP + Stearoyllipoteichoic acid (n=24), linked, unsubstituted  (cytosol)

295. isoheptadecanoyl-lipoteichoic acid synthesis (n=24), linked, unsubstituted (rxn10292), EC 2.7.8.12
   24 CDPglycerol + Diglucosyl-1,2 diisoheptadecanoylglycerol → 24 CMP + Isoheptadecanoyllipoteichoic acid (n=24), linked, unsubstituted  (cytosol)

296. anteisoheptadecanoyl-lipoteichoic acid synthesis (n=24), linked, unsubstituted (rxn10293), EC 2.7.8.12
   24 CDPglycerol + Diglucosyl-1,2 dianteisoheptadecanoylglycerol → 24 CMP + Anteisoheptadecanoyllipoteichoic acid (n=24), linked, unsubstituted  (cytosol)

297. isotetradecanoyl-lipoteichoic acid synthesis (n=24), linked, unsubstituted (rxn10294), EC 2.7.8.12
   24 CDPglycerol + Diglucosyl-1,2 diisotetradecanoylglycerol → 24 CMP + Isotetradecanoyllipoteichoic acid (n=24), linked, unsubstituted  (cytosol)

298. isopentadecanoyl-lipoteichoic acid synthesis (n=24), linked, unsubstituted (rxn10295), EC 2.7.8.12
   24 CDPglycerol + Diglucosyl-1,2 diisopentadecanoylglycerol → 24 CMP + Isopentadecanoyllipoteichoic acid (n=24), linked, unsubstituted  (cytosol)

299. anteisopentadecanoyl-lipoteichoic acid synthesis (n=24), linked, unsubstituted (rxn10296), EC 2.7.8.12
   24 CDPglycerol + Diglucosyl-1,2 dianteisopentadecanoylglycerol → 24 CMP + Anteisopentadecanoyllipoteichoic acid (n=24), linked, unsubstituted  (cytosol)

300. isohexadecanoyl-lipoteichoic acid synthesis (n=24), linked, unsubstituted (rxn10297), EC 2.7.8.12
   24 CDPglycerol + Diglucosyl-1,2 diisohexadecanoylglycerol → 24 CMP + Isohexadecanoyllipoteichoic acid (n=24), linked, unsubstituted  (cytosol)

301. glycogen phosphorylase (rxn10363), EC 2.4.1.1
   Phosphate + H+ + branching glycogen ⇌ Glucose-1-phosphate + glycogen(n-1)branch  (cytosol)

302. cpd00155 phosphorylase (rxn05740), EC 2.4.1.1
   Phosphate + H+ + Glycogen ⇌ Glucose-1-phosphate + glycogen(n-1)  (cytosol)

303. glycogen synthase (ADPGlc) (rxn08615), EC 2.4.1.21
   ADPglucose + glycogen(n-1) ⇌ ADP + Glycogen  (cytosol)

304. glycogen synthase (UDPGlc) (rxn09398), EC 2.4.1.11
   UDP-glucose + glycogen(n-1) ⇌ UDP + Glycogen  (cytosol)

305. fatty-acid--CoA ligase (Iso-C14:0) (rxn10404), EC 6.2.1.3
   ATP + CoA + H+ + fa1 → PPi + AMP + Iso-C14:0 CoA  (cytosol)

306. fatty-acid--CoA ligase (anteiso-C15:0) (rxn10405), EC 6.2.1.3
   ATP + CoA + H+ + fa4 → PPi + AMP + Anteiso-C15:0 CoA  (cytosol)

307. fatty-acid--CoA ligase (Iso-C15:0) (rxn10406), EC 6.2.1.3
   ATP + CoA + H+ + fa3 → PPi + AMP + Iso-C15:0 CoA  (cytosol)

308. fatty-acid--CoA ligase (Iso-C16:0) (rxn10407), EC 6.2.1.3
   ATP + CoA + H+ + fa6 → PPi + AMP + Iso-C16:0 CoA  (cytosol)

309. fatty-acid--CoA ligase (anteiso-C17:0) (rxn10408), EC 6.2.1.3
   ATP + CoA + H+ + fa12 → PPi + AMP + Anteiso-C17:0 CoA  (cytosol)

310. fatty-acid--CoA ligase (Iso-C17:0) (rxn10409), EC 6.2.1.3
   ATP + CoA + H+ + fa11 → PPi + AMP + Iso-C17:0 CoA  (cytosol)

311. Ferrochelatase (rxn10790)
   Protoporphyrin + Iron(II) mycobactin T ⇌ Heme + 2 H+ + mycobactin T  (cytosol)

312. ferrochelatase (rxn12218)
   Fe2+ + Protoporphyrin ⇌ Heme + 2 H+  (cytosol)

313. Mycobactin Fe transfer (rxn10798)
   Iron(II) mycobactin T ⇌ Fe2+ + mycobactin T  (cytosol)

314. S-Adenosyl-L-methionine:tRNA (uracil-5-)-methyltransferase (rxn11547), EC 2.1.1.35
   S-Adenosyl-L-methionine + tRNA uridine → S-Adenosyl-homocysteine + H+ + tRNA containing thymine  (cytosol)

315. S-Adenosyl-L-methionine:tRNA (guanine-N1-)-methyltransferase (rxn11548), EC 2.1.1.31
   S-Adenosyl-L-methionine + tRNA guanine → S-Adenosyl-homocysteine + H+ + tRNA containing N1-methylguanine  (cytosol)

316. S-Adenosyl-L-methionine:tRNA (guanine-N7-)-methyltransferase (rxn11550), EC 2.1.1.33
   S-Adenosyl-L-methionine + tRNA guanine → S-Adenosyl-homocysteine + tRNA containing N7-methylguanine  (cytosol)

317. rxn11599, EC 3.5.2.6
   H2O + Penicillin G → H+ + Benzylpenicilloic acid  (cytosol)

318. S-Adenosyl-L-methionine:tRNA (uracil-5-)-methyltransferase (rxn11951), EC 2.1.1.35
   S-Adenosyl-L-methionine + tRNA UpsiC → S-Adenosyl-homocysteine + H+ + tRNA TpsiC  (cytosol)

319. Gly-Cys aminopeptidase (rxn12844), EC 3.4.11.2
   H2O + Gly-Cys → Glycine + L-Cysteine  (cytosol)

320. thiazole phosphate synthesis (rxn09310)
   ATP + L-Tyrosine + L-Cysteine + 1-deoxy-D-xylulose5-phosphate → H2O + CO2 + PPi + AMP + L-Alanine + 4-Methyl-5--2-phosphoethyl-thiazole + 4-Hydroxy-benzylalcohol  (cytosol)

321. Gly-Leu aminopeptidase (rxn12845), EC 3.4.11.2
   H2O + Gly-Leu → Glycine + L-Leucine  (cytosol)

322. Gly-Phe aminopeptidase (rxn12846), EC 3.4.11.2
   H2O + Gly-Phe → Glycine + L-Phenylalanine  (cytosol)

323. Gly-Try aminopeptidase (rxn12847), EC 3.4.11.2
   H2O + Gly-Tyr → Glycine + L-Tyrosine  (cytosol)

324. Spermidine synthase (rxn13085)
   S-Adenosyl-L-methionine + Putrescine → CO2 + 5-Methylthioadenosine + Spermidine  (cytosol)

325. 3-Hydroxybutyryl-CoA-hydratase (rxn13420)
   H2O + Crotonyl-CoA ⇌ 3-Hydroxybutyryl-CoA  (cytosol)

326. 3-Hydroxybutyryl-CoA-reductase (rxn13421)
   NAD + 3-Hydroxybutyryl-CoA ⇌ NADH + H+ + Acetoacetyl-CoA  (cytosol)

327. ferredoxin-NADP reductase (rxn13705), EC 1.18.1.2
   NADP + H+ + ferrodoxin (reduced form 4:2) ⇌ NADPH + ferrodoxin (oxidized form 4:2)  (cytosol)

328. Peptidoglycan subunit synthesis (rxn13936)
   2 Undecaprenyl-diphospho-N-acetylmuramoyl--N-acetylglucosamine-L-ala-D-glu-meso-2-6-diaminopimeloyl-D-ala-D-ala → 2 H+ + 2 Bactoprenyl diphosphate + two linked disacharide pentapeptide murein units (uncrosslinked, middle of chain)  (cytosol)

329. [enzyme]-S-sulfanylcysteine:tRNA-uridine sulfurtransferase(ATP-hydrolysing) (rxn14132), EC 2.8.1.4
   ATP + tRNA uridine + C15812 ⇌ PPi + AMP + C15811 + tRNA containing s2U  (cytosol)

330. Nitrite:(acceptor) oxidoreductase (rxn14173), EC 1.7.99.4
   2 H+ + 2 Cytochrome c2+ + Nitrate → H2O + Nitrite + 2 Cytochrome c3+  (cytosol)

331. indolepyruvate ferredoxin oxidoreductase (hydroxyphenylpyvurate) (rxn10563)
   CoA + p-hydroxyphenylpyruvate + 2 ferredoxin (oxidized) 2[4Fe-4S] ⇌ CO2 + H+ + 4-Hydroxyphenylacetyl-CoA + 2 ferredoxin (reduced) 2[4Fe-4S]  (cytosol)

332. Ech Hydrogenase (rxn13768)
   ferredoxin (reduced) 2[4Fe-4S] ⇌ ferredoxin (oxidized) 2[4Fe-4S]  (cytosol)

333. Acyl-coenzyme A oxidase (rxn13057)
   O2 + octadecanoyl-CoA ⇌ H2O2 + trans-2-C18-CoA  (cytosol)

334. Enoyl reductase TSC13 (rxn13101)
   NADPH + H+ + trans-2-C18-CoA ⇌ NADP + octadecanoyl-CoA  (cytosol)